One subsystem of Path2Models BMID000000141558, a genome-scale metabolic model of Neisseria lactamica (strain 020-06): 4 reactions and 3 genes.
The model assigns no subsystems; reactions are grouped by the KEGG pathway of their KEGG reaction, so a group may be only a fragment of its pathway. Arrows are two-way because the pipeline did not curate directions.

1. 2-Hydroxy-5-methyl-cis,cis-muconate 2-Oxo-5-methyl-cis-muconate isomerase, EC 5.3.2.-
   2-Hydroxy-5-methyl-cis,cis-muconate ⇌ 5-methyl-2-oxo-3-hexene-1,6-dioate  (intracellular)
   Genes: NLA_7980

2. R05297, EC 4.2.1.132, 4.2.1.80
   2-Hydroxy-cis-hex-2,4-dienoate + H2O ⇌ 4-hydroxy-2-oxohexanoate  (intracellular)

3. R05298, EC 4.1.3.-, 4.1.3.39
   pyruvate + propanal ⇌ 4-hydroxy-2-oxohexanoate  (intracellular)
   Genes: MetaCyc_GJ91_985_MONOMER

4. acetaldehyde:NAD+ oxidoreductase (CoA-acetylating), EC 1.2.1.10
   H(+) + NADH(2-) + acetyl-CoA(4-) ⇌ CoA + acetaldehyde + NAD(+)  (intracellular)
   Genes: MetaCyc_GJ91_1213_MONOMER

Genes: NLA_7980, MetaCyc_GJ91_985_MONOMER, MetaCyc_GJ91_1213_MONOMER

Subsystem: Xylene degradation